EMBL GEMs Salmonella enterica subsp enterica serovar Typhi str CT18: Purine and Pyrimidine Biosynthesis
Organism: Salmonella enterica subsp enterica serovar Typhi str CT18
25 reactions and 26 genes.
The model file names no subsystems; reactions are grouped by the subsystem or pathway that their identifiers have in BiGG, VMH, KEGG or MetaCyc, so a group may be only a fragment of its pathway.

1. Phosphoribosylaminoimidazole carboxylase (mutase rxn), EC 5.4.99.18
   5-amino-1-(5-phospho-D-ribosyl)imidazole-4-carboxylate <-> 5-phosphoribosyl-5-carboxyaminoimidazole  (cytosol)
   Genes: NP_455126.1

2. Aspartate carbamoyltransferase, EC 2.1.3.2
   L-Aspartate + Carbamoyl phosphate -> N-Carbamoyl-L-aspartate + H+ + Phosphate  (cytosol)
   Genes: NP_458878.1 or (NP_458877.1 and NP_458878.1)

3. Dihydroorotase, EC 3.5.2.3
   (S)-Dihydroorotate + H2O <-> N-Carbamoyl-L-aspartate + H+  (cytosol)
   Genes: NP_455656.1 or NP_458850.1 or NP_458937.1

4. CTP synthase (glutamine), EC 6.3.4.2
   ATP + L-Glutamine + H2O + UTP -> ADP + CTP + L-Glutamate + 2 H+ + Phosphate  (cytosol)
   Genes: NP_457342.1

5. Dihydoorotic acid dehydrogenase (quinone8)
   (S)-Dihydroorotate + Ubiquinone-8 -> Orotate + Ubiquinol-8  (cytosol)
   Genes: NP_455556.1

6. Orotate phosphoribosyltransferase, EC 2.4.2.10
   Orotidine 5'-phosphate + Diphosphate <-> Orotate + 5-Phospho-alpha-D-ribose 1-diphosphate  (cytosol)
   Genes: NP_458193.1

7. Glutamine phosphoribosyldiphosphate amidotransferase, EC 2.4.2.14
   L-Glutamine + H2O + 5-Phospho-alpha-D-ribose 1-diphosphate -> L-Glutamate + Diphosphate + 5-Phospho-beta-D-ribosylamine  (cytosol)
   Genes: NP_456904.1

8. Phosphoribosylglycinamide synthase, EC 6.3.4.13
   ATP + Glycine + 5-Phospho-beta-D-ribosylamine <-> ADP + N1-(5-Phospho-D-ribosyl)glycinamide + H+ + Phosphate  (cytosol)
   Genes: NP_457899.1

9. Phosphoribosylglycinamide formyltransferase, EC 2.1.2.2
   10-Formyltetrahydrofolate + N1-(5-Phospho-D-ribosyl)glycinamide <-> N2-Formyl-N1-(5-phospho-D-ribosyl)glycinamide + H+ + 5,6,7,8-Tetrahydrofolate  (cytosol)
   Genes: NP_457035.1

10. Phosphoribosylformylglycinamidine synthase, EC 6.3.5.3
   ATP + N2-Formyl-N1-(5-phospho-D-ribosyl)glycinamide + L-Glutamine + H2O -> ADP + 2-(Formamido)-N1-(5-phospho-D-ribosyl)acetamidine + L-Glutamate + H+ + Phosphate  (cytosol)
   Genes: NP_457095.1 or NP_457653.1

11. Phosphoribosylaminoimidazole synthase, EC 6.3.3.1
   ATP + 2-(Formamido)-N1-(5-phospho-D-ribosyl)acetamidine -> ADP + 5-amino-1-(5-phospho-D-ribosyl)imidazole + 2 H+ + Phosphate  (cytosol)
   Genes: NP_457034.1

12. Phosphoribosylaminoimidazole carboxylase, EC 6.3.4.18
   5-amino-1-(5-phospho-D-ribosyl)imidazole + ATP + Bicarbonate -> 5-phosphoribosyl-5-carboxyaminoimidazole + ADP + H+ + Phosphate  (cytosol)
   Genes: NP_455125.1

13. Phosphoribosylaminoimidazolecarboxamide formyltransferase, EC 2.1.2.3
   10-Formyltetrahydrofolate + 5-Amino-1-(5-Phospho-D-ribosyl)imidazole-4-carboxamide <-> 5-Formamido-1-(5-phospho-D-ribosyl)imidazole-4-carboxamide + 5,6,7,8-Tetrahydrofolate  (cytosol)
   Genes: NP_457898.1

14. IMP cyclohydrolase, EC 3.5.4.10
   H2O + IMP <-> 5-Formamido-1-(5-phospho-D-ribosyl)imidazole-4-carboxamide  (cytosol)
   Genes: NP_457898.1

15. GAR transformylase-T, EC 2.1.2.-
   ATP + Formate + N1-(5-Phospho-D-ribosyl)glycinamide -> ADP + N2-Formyl-N1-(5-phospho-D-ribosyl)glycinamide + H+ + Phosphate  (cytosol)
   Genes: NP_456451.1

16. Dihydroorotic acid (menaquinone-8)
   (S)-Dihydroorotate + Menaquinone 8 -> Menaquinol 8 + Orotate  (cytosol)
   Genes: NP_455556.1

17. Orotidine-5'-phosphate decarboxylase, EC 4.1.1.23
   H+ + Orotidine 5'-phosphate -> CO2 + UMP  (cytosol)
   Genes: NP_455790.1

18. Phosphoribosylaminoimidazolesuccinocarboxamide synthase, EC 6.3.2.6
   5-amino-1-(5-phospho-D-ribosyl)imidazole-4-carboxylate + L-Aspartate + ATP -> (S)-2-[5-Amino-1-(5-phospho-D-ribosyl)imidazole-4-carboxamido]succinate + ADP + H+ + Phosphate  (cytosol)
   Genes: NP_457021.1

19. Adenylosuccinate lyase, EC 4.3.2.2
   (S)-2-[5-Amino-1-(5-phospho-D-ribosyl)imidazole-4-carboxamido]succinate <-> 5-Amino-1-(5-Phospho-D-ribosyl)imidazole-4-carboxamide + Fumarate  (cytosol)
   Genes: NP_455724.1

20. Adenylsuccinate lyase, EC 4.3.2.2
   N6-(1,2-Dicarboxyethyl)-AMP <-> AMP + Fumarate  (cytosol)
   Genes: NP_455724.1

21. Adenylosuccinate synthase, EC 6.3.4.4
   L-Aspartate + GTP + IMP -> N6-(1,2-Dicarboxyethyl)-AMP + GDP + 2 H+ + Phosphate  (cytosol)
   Genes: NP_458802.1

22. GMP reductase, EC 1.7.1.7
   GMP + 2 H+ + NADPH -> IMP + NADP+ + Ammonium  (cytosol)
   Genes: NP_454755.1

23. IMP dehydrogenase, EC 1.1.1.205
   H2O + IMP + NAD+ -> H+ + NADH + Xanthosine 5'-phosphate  (cytosol)
   Genes: NP_457045.1

24. GMP synthase, EC 6.3.5.2
   ATP + Ammonium + Xanthosine 5'-phosphate -> AMP + GMP + 2 H+ + Diphosphate  (cytosol)
   Genes: NP_456973.1

25. GMP synthase, EC 6.3.5.2
   ATP + L-Glutamine + H2O + Xanthosine 5'-phosphate -> AMP + L-Glutamate + GMP + 2 H+ + Diphosphate  (cytosol)
   Genes: NP_456973.1 or NP_457044.1